GFM_MEintmetabat2538_SEED_model (celawson87/reverseEcology): Purine metabolism
Organism: an organism or community that the file does not name
28 reactions and 17 genes.
The model file names no subsystems; reactions are grouped by the subsystem or pathway that their identifiers have in BiGG, VMH, KEGG or MetaCyc, so a group may be only a fragment of its pathway.

- Guanine + PRPP → GMP + PPi in the cytosol_0. GMP:pyrophosphate phosphoribosyltransferase (EC 2.4.2.7), encoded by kb|g.236108.CDS.2.
- ATP + GMP ⇌ ADP + GDP in the cytosol_0. ATP:(d)GMP phosphotransferase (EC 2.7.4.8), encoded by kb|g.236108.CDS.931.
- GMP + H2O → H+ + Phosphate + Guanosine in the cytosol_0. Guanosine 5'-monophosphate phosphohydrolase (EC 3.1.3.5), encoded by kb|g.236108.CDS.13.
- ATP + GTP ⇌ AMP + Guanosine 5'-triphosphate,3'-diphosphate in the cytosol_0. ATP:GTP 3'-pyrophosphotransferase (EC 2.7.6.5), encoded by kb|g.236108.CDS.897.
- dAMP + H2O → Deoxyadenosine + H+ + Phosphate in the cytosol_0. 2'-Deoxyadenosine 5'-monophosphate phosphohydrolase (EC 3.1.3.5), encoded by kb|g.236108.CDS.13.
- 5'-Phosphoribosyl-4-carboxy-5-aminoimidazole + ATP + L-Aspartate → 2 H+ + Phosphate + ADP + SAICAR in the cytosol_0. 1-(5-Phosphoribosyl)-5-amino-4-carboxyimidazole:L-aspartate ligase (EC 6.3.2.6), encoded by kb|g.236108.CDS.244.
- SAICAR ⇌ AICAR + Fumarate in the cytosol_0. 1-(5'-Phosphoribosyl)-5-amino-4-(N-succinocarboxamide)-imidazole (EC 4.3.2.2), encoded by kb|g.236108.CDS.100.
- Adenylosuccinate ⇌ AMP + Fumarate in the cytosol_0. N6-(1,2-Dicarboxyethyl)AMP AMP-lyase (EC 4.3.2.2), encoded by kb|g.236108.CDS.100.
- 10-Formyltetrahydrofolate + AICAR ⇌ Tetrahydrofolate + FAICAR in the cytosol_0. 10-Formyltetrahydrofolate:5'-phosphoribosyl-5-amino-4- (EC 2.1.2.3), encoded by kb|g.236108.CDS.253 and kb|g.236108.CDS.253.
- 10-Formyltetrahydrofolate + GAR ⇌ H+ + Tetrahydrofolate + N-Formyl-GAR in the cytosol_0. 10-Formyltetrahydrofolate:5'-phosphoribosylglycinamide (EC 2.1.2.2), encoded by kb|g.236108.CDS.252.
- ATP + H2O + L-Glutamine + N-Formyl-GAR → H+ + 5'-Phosphoribosylformylglycinamidine + Phosphate + L-Glutamate + ADP in the cytosol_0. 5'-Phosphoribosylformylglycinamide:L-glutamine amido-ligase (EC 6.3.5.3), encoded by kb|g.236108.CDS.246 and unknown gene and kb|g.236108.CDS.247.
- ATP + 5'-Phosphoribosylformylglycinamidine ⇌ H+ + Phosphate + ADP + AIR in the cytosol_0. 2-(Formamido)-N1-(5-phosphoribosyl)acetamidine cyclo-ligase (EC 6.3.3.1), encoded by kb|g.236108.CDS.231.
- IMP + H2O ⇌ FAICAR in the cytosol_0. IMP 1,2-hydrolase (decyclizing) (EC 3.5.4.10), encoded by kb|g.236108.CDS.253 and kb|g.236108.CDS.253.
- HYXN + PRPP → IMP + PPi in the cytosol_0. IMP:pyrophosphate phosphoribosyltransferase (EC 2.4.2.8), encoded by kb|g.236108.CDS.2.
- IMP + H2O → Inosine + H+ + Phosphate in the cytosol_0. Inosine 5'-monophosphate phosphohydrolase (EC 3.1.3.5), encoded by kb|g.236108.CDS.13.
- H2O + ADPribose → AMP + ribose-5-phosphate in the cytosol_0. ADPribose ribophosphohydrolase (EC 3.6.1.13), encoded by kb|g.236108.CDS.302.
- H2O + L-Glutamine + PRPP → 5-Phosphoribosylamine + PPi + L-Glutamate in the cytosol_0. 5-Phosphoribosylamine:pyrophosphate phosphoribosyltransferase (EC 2.4.2.14), encoded by kb|g.236108.CDS.232.
- ATP + 5-Phosphoribosylamine + Glycine → H+ + GAR + Phosphate + ADP in the cytosol_0. 5-Phospho-D-ribosylamine:glycine ligase (ADP-forming) (EC 6.3.4.13), encoded by kb|g.236108.CDS.243.
- 5'-Phosphoribosyl-4-carboxy-5-aminoimidazole + H+ → CO2 + AIR in the cytosol_0. 1-(5-Phospho-D-ribosyl)-5-amino-4-imidazolecarboxylate carboxy-lyase (EC 4.1.1.21), encoded by kb|g.236108.CDS.210 or kb|g.236108.CDS.209.
- dGMP + H2O → H+ + Phosphate + Deoxyguanosine in the cytosol_0. 2'-Deoxyguanosine 5'-monophosphate phosphohydrolase (EC 3.1.3.5), encoded by kb|g.236108.CDS.13.
- dGTP + H2O ⇌ H+ + Deoxyguanosine + Triphosphate in the cytosol_0. dGTP triphosphohydrolase (EC 3.1.5.1), encoded by kb|g.236108.CDS.973.
- dGMP + ATP ⇌ dGDP + ADP in the cytosol_0. ATP:(d)GMP phosphotransferase (EC 2.7.4.8), encoded by kb|g.236108.CDS.931.
- XAN + PRPP → XMP + PPi in the cytosol_0. XMP:pyrophosphate phosphoribosyltransferase (EC 2.4.2.22), encoded by kb|g.236108.CDS.2.
- H2O + XMP → H+ + Xanthosine + Phosphate in the cytosol_0. Xanthosine 5'-phosphate phosphohydrolase (EC 3.1.3.5), encoded by kb|g.236108.CDS.13.
- AMP + H2O → H+ + Adenosine + Phosphate in the cytosol_0. Adenosine 5'-monophosphate phosphohydrolase (EC 3.1.3.5), encoded by kb|g.236108.CDS.13.
- ATP + H2O → H+ + Phosphate + ADP in the cytosol_0. ATP phosphohydrolase (protein-secreting) (EC 3.6.3.50), encoded by unknown gene.
- H+ + 5-Hydroxy-2-oxo-4-ureido-2,5-dihydro-1H-imidazole-5-carboxylate → CO2 + (R)-Allantoin in the cytosol_0. rxn04457, encoded by unknown gene.
- H+ + 5-Hydroxy-2-oxo-4-ureido-2,5-dihydro-1H-imidazole-5-carboxylate → Allantoin + CO2 in the cytosol_0. rxn04456 (EC 4.1.1.-), encoded by unknown gene.

Genes: kb|g.236108.CDS.231, kb|g.236108.CDS.253, kb|g.236108.CDS.2, kb|g.236108.CDS.897, kb|g.236108.CDS.13, kb|g.236108.CDS.931, kb|g.236108.CDS.100, kb|g.236108.CDS.244, kb|g.236108.CDS.246, kb|g.236108.CDS.247, kb|g.236108.CDS.302, kb|g.236108.CDS.232, kb|g.236108.CDS.210, kb|g.236108.CDS.209, kb|g.236108.CDS.252, kb|g.236108.CDS.973, kb|g.236108.CDS.243